Organism: Rattus norvegicus
Category: Metabolic

## Steps
1. NADH + Dihydroxyacetone phosphate + Hydrogen Ion => NAD + Glycerol 3-phosphate; catalyst: Glycerol-3-phosphate dehydrogenase [NAD(+)], cytoplasmic (Gpd1l)
2. Linoleoyl-CoA + Glycerol 3-phosphate => Coenzyme A + LPA(18:2(9Z,12Z)/0:0); catalyst: Glycerol-3-phosphate acyltransferase 2, mitochondrial (Gpat2)
3. Transport: LPA(18:2(9Z,12Z)/0:0) [Mitochondrial Outer Membrane] => LPA(18:2(9Z,12Z)/0:0) [Endoplasmic Reticulum Membrane]
4. alpha-Linolenoyl-CoA + LPA(18:2(9Z,12Z)/0:0) => Coenzyme A + PA(18:2(9Z,12Z)/18:3(9Z,12Z,15Z)); catalyst: 1-acylglycerol-3-phosphate O-acyltransferase 1
5. PA(18:2(9Z,12Z)/18:3(9Z,12Z,15Z)) + Water => DG(18:2(9Z,12Z)/18:3(9Z,12Z,15Z)/0:0) + Phosphate; catalyst: Lipin 2
6. DG(18:2(9Z,12Z)/18:3(9Z,12Z,15Z)/0:0) + Meadoyl-CoA => Coenzyme A + TG(18:2(9Z,12Z)/18:3(9Z,12Z,15Z)/20:3(5Z,8Z,11Z)); catalyst: Diacylglycerol O-acyltransferase (Dgat1)

## Linked pathways
Glycolysis via Dihydroxyacetone phosphate

## Proteins
Glycerol-3-phosphate dehydrogenase [NAD(+)] (Gpd1l, D3ZAP9); Glycerol-3-phosphate acyltransferase 2, mitochondrial (Gpat2, D3ZI76); 1-acylglycerol-3-phosphate O-acyltransferase 1; Lipin 2; Diacylglycerol O-acyltransferase 1 (Dgat1, Q9ERM3)

## Metabolites
Coenzyme A; DG(18:2(9Z,12Z)/18:3(9Z,12Z,15Z)/0:0); Dihydroxyacetone phosphate; Glycerol 3-phosphate; Hydrogen Ion; LPA(18:2(9Z,12Z)/0:0); Linoleoyl-CoA; Meadoyl-CoA; NAD; NADH; PA(18:2(9Z,12Z)/18:3(9Z,12Z,15Z)); Phosphate; TG(18:2(9Z,12Z)/18:3(9Z,12Z,15Z)/20:3(5Z,8Z,11Z)); Water; alpha-Linolenoyl-CoA

## Summary
A triglyceride (TG, triacylglycerol, TAG, or triacylglyceride) is an ester derived from glycerol and three fatty acids. Triglycerides are the main constituents of body fat in humans and other animals, as well as vegetable fat. They are also present in the blood to enable the bidirectional transference of adipose fat and blood glucose from the liver, and are a major component of human skin oils (Wikipedia). De novo biosynthesis of triglycerides is also known as the phosphatidic acid pathway, and it is mainly associated with the liver and adipose tissue. All membrane-localized enzymes are coloured dark green in the image. First, dihydroxyacetone phosphate (or glycerone phosphate) from glycolysis is used by the cytosolic enzyme glycerol-3-phosphate dehydrogenase [NAD(+)] to synthesize sn-glycerol 3-phosphate. Second, the mitochondrial outer membrane enzyme glycerol-3-phosphate acyltransferase esterifies an acyl-group to the sn-1 position of sn-glycerol 3-phosphate to form 1-acyl-sn-glycerol 3-phosphate (lysophosphatidic acid or LPA). The next three steps are localized to the endoplasmic reticulum membrane. The enzyme 1-acyl-sn-glycerol-3-phosphate acyltransferase converts LPA into phosphatidic acid (1,2-diacyl-sn-glycerol 3-phosphate) by esterifying an acyl-group to the sn-2 position of the glycerol backbone. Next, magnesium-dependent phosphatidate phosphatase catalyzes the conversion of phosphatidic acid into diacylglycerol. Last, the enzyme diacylglycerol O-acyltransferase synthesizes triacylglycerol from diacylglycerol and a fatty acyl-CoA.

Pathway: De Novo Triacylglycerol Biosynthesis TG(18:2(9Z,12Z)/18:3(9Z,12Z,15Z)/20:3(5Z,8Z,11Z)) (SMP0090697, PW091717)